Cardiolipin Biosynthesis CL(18:1(11Z)/20:4(5Z,8Z,11Z,14Z)/18:1(11Z)/22:5(4Z,7Z,10Z,13Z,16Z)) (SMP0078914, PW079930)

Organism: Bos taurus
Category: Metabolic

Description
Cardiolipin (CL) is an important component of the inner mitochondrial membrane where it constitutes about 20% of the total lipid composition. It is essential for the optimal function of numerous enzymes that are involved in mitochondrial energy metabolism. (Wikipedia) Cardiolipin biosynthesis occurs mainly in the mitochondria, but there also exists an alternative synthesis route for CDP-diacylglycerol that takes place in the endoplasmic reticulum. This second route may supplement this pathway. All membrane-localized enzymes are coloured dark green in the image. First, dihydroxyacetone phosphate (or glycerone phosphate) from glycolysis is used by the cytosolic enzyme glycerol-3-phosphate dehydrogenase [NAD(+)] to synthesize sn-glycerol 3-phosphate. Second, the mitochondrial outer membrane enzyme glycerol-3-phosphate acyltransferase esterifies an acyl-group to the sn-1 position of sn-glycerol 3-phosphate to form 1-acyl-sn-glycerol 3-phosphate (lysophosphatidic acid or LPA). Third, the enzyme 1-acyl-sn-glycerol-3-phosphate acyltransferase converts LPA into phosphatidic acid (PA or 1,2-diacyl-sn-glycerol 3-phosphate) by esterifying an acyl-group to the sn-2 position of the glycerol backbone. PA is then transferred to the inner mitochondrial membrane to continue cardiolipin synthesis. Fourth, magnesium-dependent phosphatidate cytidylyltransferase catalyzes the conversion of PA into CDP-diacylglycerol. Fifth, CDP-diacylglycerol--glycerol-3-phosphate 3-phosphatidyltransferase synthesizes phosphatidylglycerophosphate (PGP). Sixth, phosphatidylglycerophosphatase and protein-tyrosine phosphatase dephosphorylates PGP to form phosphatidylglycerol (PG). Last, cardiolipin synthase catalyzes the synthesis of cardiolipin by transferring a phosphatidyl group from a second CDP-diacylglycerol to PG. It requires a divalent metal cation cofactor.

Reactions and transport
1. NADH + Dihydroxyacetone phosphate + Hydrogen Ion => NAD + Glycerol 3-phosphate; catalyst: Glycerol-3-phosphate dehydrogenase [NAD(+)], cytoplasmic (GPD1)
2. Glycerol 3-phosphate + cis-Vaccenoyl-CoA => Coenzyme A + LPA(18:1(11Z)/0:0); catalyst: Dihydroxyacetone phosphate acyltransferase (GNPAT)
3. Arachidonyl-CoA + LPA(18:1(11Z)/0:0) => Coenzyme A + PA(18:1(11Z)/20:4(5Z,8Z,11Z,14Z)); catalyst: 1-acyl-sn-glycerol-3-phosphate acyltransferase delta (AGPAT4)
4. Transport: PA(18:1(11Z)/20:4(5Z,8Z,11Z,14Z)) [Mitochondrial Outer Membrane] => PA(18:1(11Z)/20:4(5Z,8Z,11Z,14Z)) [Mitochondrial Inner Membrane]
5. Cytidine triphosphate + PA(18:1(11Z)/20:4(5Z,8Z,11Z,14Z)) => CDP-DG(18:1(11Z)/20:4(5Z,8Z,11Z,14Z)) + Pyrophosphate; catalyst: Phosphatidate cytidylyltransferase 2 (CDS2); EC 2.7.7.41
6. CDP-DG(18:1(11Z)/20:4(5Z,8Z,11Z,14Z)) + Glycerol 3-phosphate => Cytidine monophosphate + PGP(18:1(11Z)/20:4(5Z,8Z,11Z,14Z)); catalyst: CDP-diacylglycerol--glycerol-3-phosphate 3-phosphatidyltransferase, mitochondrial (PGS1); EC 2.7.8.5
7. Water + PGP(18:1(11Z)/20:4(5Z,8Z,11Z,14Z)) => PG(18:1(11Z)/20:4(5Z,8Z,11Z,14Z)) + Phosphate; catalyst: Protein tyrosine phosphatase, mitochondrial 1 (PTPMT1)
8. PG(18:1(11Z)/20:4(5Z,8Z,11Z,14Z)) + CDP-DG(18:1(11Z)/22:5(4Z,7Z,10Z,13Z,16Z)) => Cytidine monophosphate + CL(18:1(11Z)/20:4(5Z,8Z,11Z,14Z)/18:1(11Z)/22:5(4Z,7Z,10Z,13Z,16Z)); catalyst: CRLS1 protein (CRLS1)

Linked pathways
Glycolysis via Dihydroxyacetone phosphate

Proteins
Glycerol-3-phosphate dehydrogenase [NAD(+)], cytoplasmic (GPD1, Q5EA88); Phosphatidate cytidylyltransferase 2 (CDS2, A0JNC1); Dihydroxyacetone phosphate acyltransferase (GNPAT, A4IF87); CDP-diacylglycerol--glycerol-3-phosphate 3-phosphatidyltransferase, mitochondrial (PGS1, Q2KJ28); CRLS1 protein (CRLS1, A5PJS7); Protein tyrosine phosphatase, mitochondrial 1 (PTPMT1, Q2NKZ7); 1-acyl-sn-glycerol-3-phosphate acyltransferase delta (AGPAT4, Q5E9R2)

Metabolites
Arachidonyl-CoA; CDP-DG(18:1(11Z)/20:4(5Z,8Z,11Z,14Z)); CDP-DG(18:1(11Z)/22:5(4Z,7Z,10Z,13Z,16Z)); CL(18:1(11Z)/20:4(5Z,8Z,11Z,14Z)/18:1(11Z)/22:5(4Z,7Z,10Z,13Z,16Z)); Coenzyme A; Cytidine monophosphate; Cytidine triphosphate; Dihydroxyacetone phosphate; Glycerol 3-phosphate; Hydrogen Ion; LPA(18:1(11Z)/0:0); NAD; NADH; PA(18:1(11Z)/20:4(5Z,8Z,11Z,14Z)); PG(18:1(11Z)/20:4(5Z,8Z,11Z,14Z)); PGP(18:1(11Z)/20:4(5Z,8Z,11Z,14Z)); Phosphate; Pyrophosphate; Water; cis-Vaccenoyl-CoA